One subsystem of v4.1.2 (Halion1/dFBA-Y.lipo), a genome-scale metabolic model of Yarrowia lipolytica: 23 reactions and 28 genes.

- 2-oxoglutarate + gamma-aminobutyrate → L-glutamate + succinic semialdehyde in the cytoplasm. 4-aminobutyrate transaminase (EC 2.6.1.19), encoded by YALI0E18238g. PMID 10590462. Reaction included due to bidirectional BLAST with S. cerevisiae gene, added by getModelFromHomology
- acetate + ATP + CoA → acetyl-CoA + AMP + diphosphate in the cytoplasm. acetyl-CoA synthetase (EC 6.2.1.1), encoded by YALI0F05962g. PMID 8910545. Reaction included due to bidirectional BLAST with S. cerevisiae gene, added by getModelFromHomology
- 2 acetyl-CoA → acetoacetyl-CoA + CoA in the cytoplasm. acetyl-CoA C-acetyltransferase (EC 2.3.1.9), encoded by YALI0B08536g or YALI0E11099g.
- acetyl-CoA + ATP + bicarbonate → ADP + H+ + malonyl-CoA + phosphate in the cytoplasm. acetyl-CoA carboxylase, reaction (EC 6.3.4.14), encoded by YALI0E30591g and YALI0C11407g. Reaction included due to orthology and bidirectional BLAST with S. cerevisiae gene, added by getModelFromHomology
- acetate + ATP + CoA → acetyl-CoA + AMP + diphosphate in the mitochondrion. acetyl-CoA synthetase (EC 6.2.1.1), encoded by YALI0F05962g. Reaction included due to bidirectional BLAST with S. cerevisiae gene, added by getModelFromHomology
- 2 acetyl-CoA → acetoacetyl-CoA + CoA in the mitochondrion. acetyl-CoA C-acetyltransferase (EC 2.3.1.9), encoded by YALI0B08536g or YALI0E11099g.
- acetyl-CoA + ATP + bicarbonate → ADP + H+ + phosphate + malonyl-CoA in the mitochondrion. acetyl-Coa carboxylase (EC 6.3.4.14, 6.4.1.2), encoded by YALI0C11407g. PMID 14761959. Reaction included due to bidirectional BLAST with S. cerevisiae gene, added by getModelFromHomology
- ATP + CoA + acetate → acetyl-CoA + AMP + diphosphate in the nucleus. acetyl-CoA synthetase nuclear (EC 6.2.1.1), encoded by YALI0F05962g. PMID 16857587. Reaction included due to bidirectional BLAST with S. cerevisiae gene, added by getModelFromHomology
- 2-methylcitrate ⇌ (2S,3R)-3-hydroxybutane-1,2,3-tricarboxylic acid in the mitochondrion. aconitase (EC 4.2.1.79), encoded by YALI0F02497g. PMID 16332871. Reaction included due to orthology and bidirectional BLAST with S. cerevisiae gene, added by getModelFromHomology
- L-glycine + NAD + THF → 5,10-methylenetetrahydrofolate + ammonium + CO2 + NADH in the mitochondrion. glycine cleavage system (EC 1.4.4.2, 1.8.1.4, 2.1.2.10), encoded by YALI0E00242g and YALI0F02849g and YALI0D20768g and YALI0A09856g. Reaction included due to orthology and bidirectional BLAST with S. cerevisiae gene, added by getModelFromHomology, manual curated grRules
- ATP + CoA + itaconate ⇌ ADP + itaconyl-CoA + phosphate in the mitochondrion. itaconate-CoA ligase (ADP-forming) (EC 6.2.1.5), encoded by YALI0D04741g and YALI0E24013g. PMID 9874242. Reaction included due to orthology and bidirectional BLAST with S. cerevisiae gene, added by getModelFromHomology
- H+ + methylglyoxal + NADPH → (S)-lactaldehyde + NADP(+) in the cytoplasm. L-lactaldehyde:NADP+ 1-oxidoreductase (EC 1.1.1.-, 1.1.1.21, 1.1.1.265, 1.1.1.283), encoded by YALI0B08052g or YALI0C20251g or YALI0D07062g or YALI0D07634g or YALI0D08778g or YALI0D11616g or YALI0D12386g or YALI0F09097g or YALI0F24937g. PMID 12722185.
- CoA + NAD + pyruvate → acetyl-CoA + CO2 + NADH in the mitochondrion. pyruvate dehydrogenase (EC 1.2.4.1, 1.8.1.4, 2.3.1.12), encoded by YALI0E27005g and YALI0F20702g and YALI0D20768g and YALI0B09845g and YALI0D23683g. PMID 8433986. Reaction included due to orthology and bidirectional BLAST with S. cerevisiae gene, added by getModelFromHomology, manual curated grRules
- 5,10-methenyl-THF + H2O → 5-formyltetrahydrofolic acid + H+ in the mitochondrion. tetrahydrofolate aminomethyltransferase (EC 1.4.4.2, 1.8.1.4, 2.1.2.10), encoded by YALI0E00242g and YALI0F02849g and YALI0D20768g and YALI0A09856g. Reaction included due to orthology and bidirectional BLAST with S. cerevisiae gene, added by getModelFromHomology, manual curated grRules
- H+ + L-glycine + lipoamide → CO2 + S(8)-aminomethyldihydrolipoamide in the mitochondrion. glycine-cleavage complex (lipoamide) (EC 1.4.4.2, 1.8.1.4, 2.1.2.10), encoded by YALI0E00242g and YALI0F02849g and YALI0D20768g and YALI0A09856g. Reaction included due to orthology and bidirectional BLAST with S. cerevisiae gene, added by getModelFromHomology, manual curated grRules
- S(8)-aminomethyldihydrolipoamide + THF → 5,10-methylenetetrahydrofolate + ammonium + dihydrolipoamide in the mitochondrion. glycine-cleavage system (lipoamide) (EC 1.4.4.2, 1.8.1.4, 2.1.2.10), encoded by YALI0E00242g and YALI0F02849g and YALI0D20768g and YALI0A09856g. Reaction included due to orthology and bidirectional BLAST with S. cerevisiae gene, added by getModelFromHomology, manual curated grRules
- dihydrolipoamide + NAD → H+ + lipoamide + NADH in the mitochondrion. glycine-cleavage complex (lipoamide) (EC 1.2.4.2, 1.4.4.2, 1.8.1.4, 2.1.2.10, 2.3.1.61), encoded by YALI0E00242g and YALI0F02849g and YALI0D20768g and YALI0A09856g. Reaction included due to orthology and bidirectional BLAST with S. cerevisiae gene, added by getModelFromHomology, manual curated grRules
- 2-oxoglutarate + H+ + lipoamide → CO2 + S(8)-succinyldihydrolipoamide in the mitochondrion. oxoglutarate dehydrogenase (lipoamide) (EC 1.2.4.2, 1.8.1.4, 2.3.1.61), encoded by YALI0E16929g and YALI0D20768g and YALI0E33517g. PMID 10224250. Reaction included due to bidirectional BLAST with S. cerevisiae gene, added by getModelFromHomology
- CoA + S(8)-succinyldihydrolipoamide → dihydrolipoamide + succinyl-CoA in the mitochondrion. oxoglutarate dehydrogenase (dihydrolipoamide S-succinyltransferase) (EC 1.2.4.2, 1.8.1.4, 2.3.1.61), encoded by YALI0E16929g and YALI0D20768g and YALI0E33517g. PMID 2178788. Reaction included due to bidirectional BLAST with S. cerevisiae gene, added by getModelFromHomology
- ADP + phosphate + succinyl-CoA → ATP + CoA + succinate in the mitochondrion. succinate-CoA ligase (ADP-forming) (EC 6.2.1.5), encoded by YALI0D04741g and YALI0E24013g. PMID 9874242. Reaction included due to orthology and bidirectional BLAST with S. cerevisiae gene, added by getModelFromHomology
- H+ + L-glycine + lipoylprotein → CO2 + S(8)-aminomethyldihydrolipoylprotein in the mitochondrion. glycine-cleavage complex (lipoylprotein) (EC 1.4.4.2, 1.8.1.4, 2.1.2.10), encoded by YALI0E00242g and YALI0F02849g and YALI0D20768g and YALI0A09856g. Reaction included due to orthology and bidirectional BLAST with S. cerevisiae gene, added by getModelFromHomology, manual curated grRules
- S(8)-aminomethyldihydrolipoylprotein + THF → 5,10-methylenetetrahydrofolate + ammonium + dihydrolipoylprotein in the mitochondrion. glycine-cleavage complex (lipoylprotein) (EC 1.4.4.2, 1.8.1.4, 2.1.2.10), encoded by YALI0E00242g and YALI0F02849g and YALI0D20768g and YALI0A09856g. Reaction included due to orthology and bidirectional BLAST with S. cerevisiae gene, added by getModelFromHomology, manual curated grRules
- dihydrolipoylprotein + NAD → H+ + lipoylprotein + NADH in the mitochondrion. glycine-cleavage complex (lipoylprotein) (EC 1.4.4.2, 1.8.1.4, 2.1.2.10), encoded by YALI0E00242g and YALI0F02849g and YALI0D20768g and YALI0A09856g. Reaction included due to orthology and bidirectional BLAST with S. cerevisiae gene, added by getModelFromHomology, manual curated grRules

Genes: YALI0E18238g, YALI0B08536g, YALI0E11099g, YALI0C11407g, YALI0E30591g, YALI0F05962g, YALI0F02497g, YALI0E00242g, YALI0F02849g, YALI0D20768g, YALI0A09856g, YALI0D04741g, YALI0E24013g, YALI0B08052g, YALI0C20251g, YALI0D07062g, YALI0D07634g, YALI0D08778g, YALI0D11616g, YALI0D12386g, YALI0F09097g, YALI0F24937g, YALI0E16929g, YALI0E33517g, YALI0E27005g, YALI0F20702g, YALI0B09845g, YALI0D23683g

Subsystem: Propanoate metabolism